One subsystem of Escherichia coli str. K-12 substr. MG1655 (brsynth/rpExtractSink), a genome-scale metabolic model of Escherichia coli K-12: 7 reactions and 7 genes.
The model file names no subsystems; reactions are grouped by the subsystem or pathway that their identifiers have in BiGG, VMH, KEGG or MetaCyc, so a group may be only a fragment of its pathway.

reaction | equation | compartment | EC | gene rule | PMID
R376B95D9 | NADP(+) + (S)-malate → CO2 + pyruvate + NADPH | cytoplasm | 1.1.1.40 | MAO2_ECOLI | -
R269FD9C3 | H2O + pyruvate + ATP → 2 H(+) + AMP + phosphoenolpyruvate + phosphate | cytoplasm | 2.7.9.2 | PPSA_ECOLI | -
RE9BEE912 | CO2 + H2O + phosphoenolpyruvate → H(+) + oxaloacetate + phosphate | cytoplasm | 4.1.1.31 | CAPP_ECOLI | -
RED1711AE | ATP + oxaloacetate → CO2 + ADP + phosphoenolpyruvate | cytoplasm | 4.1.1.49 | PCKA_ECOLI | -
RF07C7ED | H(+) + oxaloacetate → CO2 + pyruvate | cytoplasm | 1.1.1.38, 1.1.1.40, 4.1.1.3 | ALKH_ECOLI | -
R841CD691 | NAD(+) + (S)-malate → NADH + CO2 + pyruvate | cytoplasm | 1.1.1.38, 1.1.1.39 | MAO1_ECOLI | -
RFA5D9229 | (R)-malate + NAD(+) → NADH + CO2 + pyruvate | cytoplasm | 1.1.1.83 | DMLA_ECOLI | -

Subsystem: seed:Pyruvate metabolism I/ anaplerotic reactions, PEP/Oxaloacetate to Pyruvate